Generated from BioCyc Pathway/Genome Database (SystemsBioinformatics/pub-data): NAD biosynthesis from 2-amino-3-carboxymuconate semialdehyde
Organism: an organism or community that the file does not name
4 reactions and 3 genes.
The model file names no subsystems; reactions are grouped by the subsystem or pathway that their identifiers have in BiGG, VMH, KEGG or MetaCyc, so a group may be only a fragment of its pathway.

- aminocarboxymuconate semialdehyde => quinolinate + H2O in the CCO-CYTOSOL. rxn02989, no gene assigned.
- 5-phospho-alpha-D-ribose 1-diphosphate + quinolinate + 2 H+ => beta-nicotinate D-ribonucleotide + diphosphate + CO2 in the CCO-CYTOSOL. Nicotinate-nucleotide:pyrophosphate phosphoribosyltransferase (EC 2.4.2.19), encoded by BP3725.
- beta-nicotinate D-ribonucleotide + ATP + H+ => nicotinate adenine dinucleotide + diphosphate in the CCO-CYTOSOL. ATP:nicotinamide-nucleotide adenylyltransferase (EC 2.7.7.18), encoded by BP2311.
- ATP + nicotinate adenine dinucleotide + L-glutamine + H2O => H+ + L-glutamate + AMP + diphosphate + NAD+ in the CCO-CYTOSOL. Deamido-NAD+:L-glutamine amido-ligase (AMP-forming) (EC 6.3.5.1), encoded by BP2700.